Organism: Mus musculus
Category: Metabolic

## Description
A triglyceride (TG, triacylglycerol, TAG, or triacylglyceride) is an ester derived from glycerol and three fatty acids. Triglycerides are the main constituents of body fat in humans and other animals, as well as vegetable fat. They are also present in the blood to enable the bidirectional transference of adipose fat and blood glucose from the liver, and are a major component of human skin oils (Wikipedia). De novo biosynthesis of triglycerides is also known as the phosphatidic acid pathway, and it is mainly associated with the liver and adipose tissue. All membrane-localized enzymes are coloured dark green in the image. First, dihydroxyacetone phosphate (or glycerone phosphate) from glycolysis is used by the cytosolic enzyme glycerol-3-phosphate dehydrogenase [NAD(+)] to synthesize sn-glycerol 3-phosphate. Second, the mitochondrial outer membrane enzyme glycerol-3-phosphate acyltransferase esterifies an acyl-group to the sn-1 position of sn-glycerol 3-phosphate to form 1-acyl-sn-glycerol 3-phosphate (lysophosphatidic acid or LPA). The next three steps are localized to the endoplasmic reticulum membrane. The enzyme 1-acyl-sn-glycerol-3-phosphate acyltransferase converts LPA into phosphatidic acid (1,2-diacyl-sn-glycerol 3-phosphate) by esterifying an acyl-group to the sn-2 position of the glycerol backbone. Next, magnesium-dependent phosphatidate phosphatase catalyzes the conversion of phosphatidic acid into diacylglycerol. Last, the enzyme diacylglycerol O-acyltransferase synthesizes triacylglycerol from diacylglycerol and a fatty acyl-CoA.

## Proteins
Diacylglycerol O-acyltransferase 1 (Dgat1, Q9Z2A7); Glycerol-3-phosphate acyltransferase 1, mitochondrial (Gpam, Q61586); Phosphatidate phosphatase LPIN1 (Lpin1, Q91ZP3); 1-acyl-sn-glycerol-3-phosphate acyltransferase beta (Agpat2, Q8K3K7); Glycerol-3-phosphate dehydrogenase [NAD(+)], cytoplasmic (Gpd1, P13707)

## Metabolites
Coenzyme A; DG(i-21:0/i-24:0/0:0); Dihydroxyacetone phosphate; Glycerol 3-phosphate; Hydrogen Ion; Isoheneicosanoyl-CoA; Isotetracosanoyl-CoA; LPA(i-21:0/0:0); NAD; NADH; PA(i-21:0/i-24:0); Phosphate; TG(i-21:0/i-24:0/i-24:0); Water

## Reactions
1. NADH + Dihydroxyacetone phosphate + Hydrogen Ion => NAD + Glycerol 3-phosphate; catalysed by Glycerol-3-phosphate dehydrogenase [NAD(+)], cytoplasmic (Gpd1)
2. Isoheneicosanoyl-CoA + Glycerol 3-phosphate => Coenzyme A + LPA(i-21:0/0:0); catalysed by Glycerol-3-phosphate acyltransferase 1, mitochondrial (Gpam)
3. Transport: LPA(i-21:0/0:0) [Mitochondrial Outer Membrane] => LPA(i-21:0/0:0) [Endoplasmic Reticulum Membrane]
4. Isotetracosanoyl-CoA + LPA(i-21:0/0:0) => Coenzyme A + PA(i-21:0/i-24:0); catalysed by 1-acyl-sn-glycerol-3-phosphate acyltransferase beta (Agpat2)
5. Water + PA(i-21:0/i-24:0) => DG(i-21:0/i-24:0/0:0) + Phosphate; catalysed by Phosphatidate phosphatase LPIN1 (Lpin1)
6. Isotetracosanoyl-CoA + DG(i-21:0/i-24:0/0:0) => Coenzyme A + TG(i-21:0/i-24:0/i-24:0); catalysed by Diacylglycerol O-acyltransferase 1 (Dgat1)

## Linked pathways
Glycolysis via Dihydroxyacetone phosphate

Pathway: De Novo Triacylglycerol Biosynthesis TG(i-21:0/i-24:0/i-24:0) (SMP0104179, PW105219)